# Phosphatidylinositol signaling system - Agaricus bisporus var. bisporus H97
KEGG pathway abv04070
Organism: Agaricus bisporus var. bisporus H97 (Eukaryotes > Fungi > Basidiomycetes > Agaricomycetes)
The steps and any description are KEGG's general ones. This genome's genes are matched to them by orthology.
Class: Environmental Information Processing > Signal transduction

Reactions
  1D-myo-Inositol 3-phosphate => myo-Inositol. 1D-myo-Inositol 3-phosphate + H2O <=> myo-Inositol + Orthophosphate (R01187, EC 3.1.3.25). Catalysed by myo-inositol-1(or 4)-monophosphatase: AGABI2DRAFT_196541 (AGABI2DRAFT196541).
  myo-Inositol + CDP-diacylglycerol => 1-Phosphatidyl-D-myo-inositol. CDP-diacylglycerol + myo-Inositol <=> CMP + 1-Phosphatidyl-D-myo-inositol (R01802, EC 2.7.8.11). Catalysed by CDP-diacylglycerol--inositol 3-phosphatidyltransferase: AGABI2DRAFT_190550 (AGABI2DRAFT190550).
  1-Phosphatidyl-D-myo-inositol => 1,2-Diacyl-sn-glycerol + Inositol 1-phosphate. 1-Phosphatidyl-D-myo-inositol + H2O <=> Inositol 1-phosphate + 1,2-Diacyl-sn-glycerol (R03332, EC 3.1.4.11). Catalysed by phosphatidylinositol phospholipase C, delta: AGABI2DRAFT_212030 (AGABI2DRAFT212030), AGABI2DRAFT_120986 (AGABI2DRAFT120986), AGABI2DRAFT_122377 (AGABI2DRAFT122377).
  Inositol 1-phosphate => myo-Inositol. Inositol 1-phosphate + H2O <=> myo-Inositol + Orthophosphate (R01185, EC 3.1.3.25). Catalysed by myo-inositol-1(or 4)-monophosphatase: AGABI2DRAFT_196541.
  Phosphatidate => CDP-diacylglycerol. CTP + Phosphatidate <=> Diphosphate + CDP-diacylglycerol (R01799, EC 2.7.7.41). Catalysed by phosphatidate cytidylyltransferase: AGABI2DRAFT_70290 (AGABI2DRAFT70290).
  1-Phosphatidyl-D-myo-inositol => 1-Phosphatidyl-1D-myo-inositol 4-phosphate. ATP + 1-Phosphatidyl-D-myo-inositol <=> ADP + 1-Phosphatidyl-1D-myo-inositol 4-phosphate (R03361, EC 2.7.1.67). Catalysed by phosphatidylinositol 4-kinase A: AGABI2DRAFT_64231 (AGABI2DRAFT64231); phosphatidylinositol 4-kinase type 2: AGABI2DRAFT_204536 (AGABI2DRAFT204536); phosphatidylinositol 4-kinase B: AGABI2DRAFT_199389 (AGABI2DRAFT199389).
  1-Phosphatidyl-1D-myo-inositol 4-phosphate => 1-Phosphatidyl-D-myo-inositol 4,5-bisphosphate. ATP + 1-Phosphatidyl-1D-myo-inositol 4-phosphate <=> ADP + 1-Phosphatidyl-D-myo-inositol 4,5-bisphosphate (R03469, EC 2.7.1.68). Catalysed by 1-phosphatidylinositol-4-phosphate 5-kinase: AGABI2DRAFT_120298 (AGABI2DRAFT120298).
  1-Phosphatidyl-D-myo-inositol 4,5-bisphosphate => D-myo-Inositol 1,4,5-trisphosphate + 1,2-Diacyl-sn-glycerol. 1-Phosphatidyl-D-myo-inositol 4,5-bisphosphate + H2O <=> D-myo-Inositol 1,4,5-trisphosphate + 1,2-Diacyl-sn-glycerol (R03435, EC 3.1.4.11). Catalysed by phosphatidylinositol phospholipase C, delta: AGABI2DRAFT_212030, AGABI2DRAFT_120986, AGABI2DRAFT_122377.
  myo-Inositol 4-phosphate => myo-Inositol. myo-Inositol 4-phosphate + H2O <=> myo-Inositol + Orthophosphate (R01186, EC 3.1.3.25). Catalysed by myo-inositol-1(or 4)-monophosphatase: AGABI2DRAFT_196541.
  1D-myo-Inositol 1,3,4,6-tetrakisphosphate => 1D-myo-Inositol 1,3,4,5,6-pentakisphosphate. ATP + 1D-myo-Inositol 1,3,4,6-tetrakisphosphate <=> ADP + 1D-myo-Inositol 1,3,4,5,6-pentakisphosphate (R03478, EC 2.7.1.140). Catalysed by inositol-polyphosphate multikinase: AGABI2DRAFT_209575 (AGABI2DRAFT209575).
  1D-myo-Inositol 1,3,4,5,6-pentakisphosphate => Phytic acid. Phytic acid + ADP <=> 1D-myo-Inositol 1,3,4,5,6-pentakisphosphate + ATP (R05202, EC 2.7.1.158). Catalysed by inositol-pentakisphosphate 2-kinase: AGABI2DRAFT_63616 (AGABI2DRAFT63616).
  Phytic acid => 1-Diphosinositol pentakisphosphate. ATP + Phytic acid <=> ADP + 1-Diphosinositol pentakisphosphate (R05799, EC 2.7.4.24). Catalysed by inositol-hexakisphosphate/diphosphoinositol-pentakisphosphate 1-kinase: AGABI2DRAFT_184577 (AGABI2DRAFT184577).
  1-Diphosinositol pentakisphosphate => 1D-myo-Inositol 1,5-bis(diphosphate) 2,3,4,6-tetrakisphosphate. ATP + 1-Diphosinositol pentakisphosphate <=> ADP + 1D-myo-Inositol 1,5-bis(diphosphate) 2,3,4,6-tetrakisphosphate (R10548, EC 2.7.4.21). Catalysed by inositol-hexakisphosphate 5-kinase: AGABI2DRAFT_177663 (AGABI2DRAFT177663).
  Phytic acid => 5-PP-InsP5. ATP + Phytic acid <=> ADP + 5-PP-InsP5 (R09087, EC 2.7.4.21). Catalysed by inositol-hexakisphosphate 5-kinase: AGABI2DRAFT_177663.
  5-PP-InsP5 => 1D-myo-Inositol 1,5-bis(diphosphate) 2,3,4,6-tetrakisphosphate. ATP + 5-PP-InsP5 <=> ADP + 1D-myo-Inositol 1,5-bis(diphosphate) 2,3,4,6-tetrakisphosphate (R08964, EC 2.7.4.24). Catalysed by inositol-hexakisphosphate/diphosphoinositol-pentakisphosphate 1-kinase: AGABI2DRAFT_184577.
  1D-myo-Inositol 1,3,4,5-tetrakisphosphate => 1D-myo-Inositol 1,3,4,5,6-pentakisphosphate. ATP + 1D-myo-Inositol 1,3,4,5-tetrakisphosphate <=> ADP + 1D-myo-Inositol 1,3,4,5,6-pentakisphosphate (R10953, EC 2.7.1.151). Catalysed by inositol-polyphosphate multikinase: AGABI2DRAFT_209575.
  D-myo-Inositol 1,4,5-trisphosphate => 1D-myo-Inositol 1,4,5,6-tetrakisphosphate. ATP + D-myo-Inositol 1,4,5-trisphosphate <=> ADP + 1D-myo-Inositol 1,4,5,6-tetrakisphosphate (R05800, EC 2.7.1.151). Catalysed by inositol-polyphosphate multikinase: AGABI2DRAFT_209575.
  1D-myo-Inositol 1,4,5,6-tetrakisphosphate => 1D-myo-Inositol 1,3,4,5,6-pentakisphosphate. ATP + 1D-myo-Inositol 1,4,5,6-tetrakisphosphate <=> ADP + 1D-myo-Inositol 1,3,4,5,6-pentakisphosphate (R05801, EC 2.7.1.151). Catalysed by inositol-polyphosphate multikinase: AGABI2DRAFT_209575.
  1-Phosphatidyl-D-myo-inositol 4,5-bisphosphate => 1-Phosphatidyl-1D-myo-inositol 4-phosphate. 1-Phosphatidyl-D-myo-inositol 4,5-bisphosphate + H2O <=> 1-Phosphatidyl-1D-myo-inositol 4-phosphate + Orthophosphate (R04404, EC 3.1.3.36). Catalysed by inositol polyphosphate 5-phosphatase INPP5B/F: AGABI2DRAFT_153211 (AGABI2DRAFT153211); synaptojanin: AGABI2DRAFT_150338 (AGABI2DRAFT150338).
  1-Phosphatidyl-1D-myo-inositol 3-phosphate => 1-Phosphatidyl-D-myo-inositol. 1-Phosphatidyl-1D-myo-inositol 3-phosphate + H2O <=> 1-Phosphatidyl-D-myo-inositol + Orthophosphate (R03363, EC 3.1.3.67). Catalysed by phosphatidylinositol-3,4,5-trisphosphate 3-phosphatase and dual-specificity protein phosphatase PTEN: AGABI2DRAFT_187375 (AGABI2DRAFT187375).
  1-Phosphatidyl-D-myo-inositol => 1-Phosphatidyl-1D-myo-inositol 3-phosphate. ATP + 1-Phosphatidyl-D-myo-inositol <=> ADP + 1-Phosphatidyl-1D-myo-inositol 3-phosphate (R03362, EC 2.7.1.137). Catalysed by phosphatidylinositol 3-kinase: AGABI2DRAFT_218336 (AGABI2DRAFT218336).
  1-Phosphatidyl-1D-myo-inositol 3-phosphate => 1-Phosphatidyl-1D-myo-inositol 3,5-bisphosphate. ATP + 1-Phosphatidyl-1D-myo-inositol 3-phosphate <=> ADP + 1-Phosphatidyl-1D-myo-inositol 3,5-bisphosphate (R05802, EC 2.7.1.150). Catalysed by 1-phosphatidylinositol-3-phosphate 5-kinase: AGABI2DRAFT_122330 (AGABI2DRAFT122330), AGABI2DRAFT_113973 (AGABI2DRAFT113973).
  1-Phosphatidyl-1D-myo-inositol 3,5-bisphosphate => 1-Phosphatidyl-1D-myo-inositol 5-phosphate. 1-Phosphatidyl-1D-myo-inositol 3,5-bisphosphate + H2O <=> 1-Phosphatidyl-1D-myo-inositol 5-phosphate + Orthophosphate (R10928, EC 3.1.3.95). Catalysed by myotubularin-related protein 6/7/8: AGABI2DRAFT_215827 (AGABI2DRAFT215827).
  Phosphatidylinositol-3,4,5-trisphosphate => 1-Phosphatidyl-D-myo-inositol 4,5-bisphosphate. Phosphatidylinositol-3,4,5-trisphosphate + H2O <=> 1-Phosphatidyl-D-myo-inositol 4,5-bisphosphate + Orthophosphate (R04513, EC 3.1.3.67). Catalysed by phosphatidylinositol-3,4,5-trisphosphate 3-phosphatase and dual-specificity protein phosphatase PTEN: AGABI2DRAFT_187375.
  Phosphatidylinositol-3,4,5-trisphosphate => 1-Phosphatidyl-1D-myo-inositol 3,4-bisphosphate. Phosphatidylinositol-3,4,5-trisphosphate + H2O <=> 1-Phosphatidyl-1D-myo-inositol 3,4-bisphosphate + Orthophosphate (R09827, EC 3.1.3.36). Catalysed by inositol polyphosphate 5-phosphatase INPP5B/F: AGABI2DRAFT_153211; synaptojanin: AGABI2DRAFT_150338.
  1-Phosphatidyl-1D-myo-inositol 4-phosphate => 1,2-Diacyl-sn-glycerol + 1D-myo-Inositol 1,4-bisphosphate. 1-Phosphatidyl-1D-myo-inositol 4-phosphate + H2O <=> 1D-myo-Inositol 1,4-bisphosphate + 1,2-Diacyl-sn-glycerol (R10952, EC 3.1.4.11). Catalysed by phosphatidylinositol phospholipase C, delta: AGABI2DRAFT_212030, AGABI2DRAFT_120986, AGABI2DRAFT_122377.
  1-Phosphatidyl-1D-myo-inositol 4-phosphate => 1-Phosphatidyl-D-myo-inositol. 1-Phosphatidyl-1D-myo-inositol 4-phosphate + H2O <=> 1-Phosphatidyl-D-myo-inositol + Orthophosphate (R11680, EC 3.1.3.-). Catalysed by phosphatidylinositol 4-phosphatase: AGABI2DRAFT_189975 (AGABI2DRAFT189975); phosphatidylinositol 4-phosphatase: AGABI2DRAFT_183012 (AGABI2DRAFT183012).
  1-Phosphatidyl-D-myo-inositol => 1-Phosphatidyl-1D-myo-inositol 5-phosphate. ATP + 1-Phosphatidyl-D-myo-inositol <=> ADP + 1-Phosphatidyl-1D-myo-inositol 5-phosphate (R10951, EC 2.7.1.150). Catalysed by 1-phosphatidylinositol-3-phosphate 5-kinase: AGABI2DRAFT_122330, AGABI2DRAFT_113973.

Other genes on the map
  AGABI2DRAFT_152055 (AGABI2DRAFT152055): hypothetical protein [K02677; EC 2.7.11.13]
  AGABI2DRAFT_138931 (AGABI2DRAFT138931): calmodulin [K02183]
  AGABI2DRAFT_180834 (AGABI2DRAFT180834): hypothetical protein [K02183]
